One subsystem of new_model_v2 (LewisLabUCSD/celegans_reconciliation), a genome-scale metabolic model of an organism or community that the file does not name: 3 reactions and 5 genes.

1. 3′,5′-cyclic-GMP phosphodiesterase, EC 3.1.4.35
   H2O + 3,5-Cyclic GMP => H+ + GMP  (cytosol)
   Genes: (C32E12.2) or (C27H5.1) or (T04D3.3) or (R153.1) or (Y95B8A.10)
   Note: proteins: C32E12.2, C27H5.1, T04D3.3, R153.1, Y95B8A.10

2. 3′,5′-cyclic-GMP phosphodiesterase, EC 3.1.4.35
   H2O + 3,5-Cyclic GMP => H+ + GMP  (mitochondrion)
   Genes: C27H5.1
   Note: proteins: C27H5.1

3. 3′,5′-cyclic-GMP phosphodiesterase, EC 3.1.4.35
   H2O + 3,5-Cyclic GMP => H+ + GMP  (nucleus)
   Genes: (C32E12.2) or (C27H5.1) or (T04D3.3) or (R153.1) or (Y95B8A.10)
   Note: proteins: C32E12.2, C27H5.1, T04D3.3, R153.1, Y95B8A.10

Genes: C32E12.2, C27H5.1, T04D3.3, R153.1, Y95B8A.10

Subsystem: Nucleotide interconversion, purine metabolism